Glutathione metabolism in an organism or community that the file does not name
Subsystem of Pf_fromGenome_PpBiomass_gapfilled_ATPM_v6 (auz107/DS_Lab), a genome-scale metabolic model of an organism or community that the file does not name. It holds 6 reactions and 12 genes.
The model file names no subsystems; reactions are grouped by the subsystem or pathway that their identifiers have in BiGG, VMH, KEGG or MetaCyc, so a group may be only a fragment of its pathway.

1. membrane alanyl aminopeptidase, EC 3.4.11.1, 3.4.11.2, 3.4.11.23
   Cys-Gly + H2O <=> L-Cysteine + Glycine  (cytosol_0)
   Genes: kb|g.392.peg.2706 or kb|g.392.peg.558 or kb|g.392.peg.2541 or kb|g.392.peg.906

2. gamma-L-Glutamyl-L-cysteine:glycine ligase (ADP-forming), EC 6.3.2.3
   gamma-Glutamylcysteine + Glycine + ATP => ADP + H+ + Phosphate + GSH  (cytosol_0)
   Genes: kb|g.392.peg.5218

3. Glutathione:hydrogen-peroxide oxidoreductase, EC 1.11.1.9
   2 GSH + H2O2 => Oxidized glutathione + 2 H2O  (cytosol_0)
   Genes: kb|g.392.peg.4370

4. glutathione:NADP+ oxidoreductase, EC 1.6.4.2, 1.8.1.7
   NADP + 2 GSH <=> Oxidized glutathione + H+ + NADPH  (cytosol_0)
   Genes: kb|g.392.peg.2680

5. glutathione hydralase (periplasmic), EC 2.3.2.2, 3.4.19.13
   GSH + H2O <=> Cys-Gly + L-Glutamate  (cytosol_0)
   Genes: kb|g.392.peg.6017 or kb|g.392.peg.3593 or kb|g.392.peg.2277 or kb|g.392.peg.2448

6. L-Glutamate:L-cysteine gamma-ligase (ADP-forming), EC 6.3.2.2
   L-Glutamate + ATP + L-Cysteine => gamma-Glutamylcysteine + ADP + H+ + Phosphate  (cytosol_0)
   Genes: kb|g.392.peg.4208